A KEGG organism pathway
Organism: Acetobacterium carbinolicum (Prokaryotes > Bacteria > Clostridia > Acetobacterium)
Projected from a reference pathway through KEGG orthologs, so not all of it need apply to this organism.
Only part of this genome's gene assignments is listed here.

Reaction sequence 1 (genes listed for only part of it):
Step 1: D-Fructose 6-phosphate => D-Glucosamine 6-phosphate. Reaction R00768.
Step 2: D-Glucosamine 6-phosphate => alpha-D-Glucosamine 1-phosphate. Reaction R02060.
Step 3: alpha-D-Glucosamine 1-phosphate => N-Acetyl-alpha-D-glucosamine 1-phosphate. Acetyl-CoA + alpha-D-Glucosamine 1-phosphate <=> CoA + N-Acetyl-alpha-D-glucosamine 1-phosphate (R05332, EC 2.3.1.157). Catalysed by bifunctional UDP-N-acetylglucosamine pyrophosphorylase / glucosamine-1-phosphate N-acetyltransferase: glmU (ACIZ62_02805).
Step 4: N-Acetyl-alpha-D-glucosamine 1-phosphate => UDP-N-acetyl-alpha-D-glucosamine. UTP + N-Acetyl-alpha-D-glucosamine 1-phosphate <=> Diphosphate + UDP-N-acetyl-alpha-D-glucosamine (R00416, EC 2.7.7.23). Catalysed by bifunctional UDP-N-acetylglucosamine pyrophosphorylase / glucosamine-1-phosphate N-acetyltransferase: glmU.

Further reactions:
UDP-glucose <=> UDP-alpha-D-galactose (R00291, EC 5.1.3.2). Catalysed by UDP-glucose 4-epimerase: galE (ACIZ62_12590).

The pathway described above: Biosynthesis of nucleotide sugars - Acetobacterium carbinolicum
KEGG pathway acag01250
Class: Pathway map

Modules complete in this genome:
UDP-GlcNAc biosynthesis, prokaryotes, Fru-6P => UDP-GlcNAc (M00909)
UDP-MurNAc biosynthesis, Fru-6P => UDP-MurNAc (M00995)
UDP-Galf biosynthesis, UDP-Glc => UDP-Galf (M01004)
